AGORA2 Escherichia coli DEC9C: Glycine, serine, alanine, and threonine metabolism
Organism: Escherichia coli DEC9C
23 reactions and 38 genes.

1. Aminoacetone:Oxygen Oxidoreductase (Deaminating) (Flavin-Containing) (AACTOOR), EC 1.4.3.21, 1.4.3.4, 1.4.3.6
   ammonioacetone + Water + O2 → Hydrogen peroxide + methylglyoxal + Ammonium  (cytosol)
   Genes: BD56_RS16640

2. aspartate kinase, irreversible (ASPKi)
   L-aspartate + ATP → 4-Phospho-L-aspartate + ADP  (cytosol)
   Genes: 868177.3.1369.peg or 868177.3.4279.peg or 868177.3.5111.peg

3. aspartate-semialdehyde dehydrogenase (ASAD), EC 1.2.1.11
   L-Aspartate 4-semialdehyde + Nicotinamide adenine dinucleotide phosphate + hydrogenphosphate ⇌ 4-Phospho-L-aspartate + proton + Nicotinamide adenine dinucleotide phosphate - reduced  (cytosol)
   Genes: 868177.3.2753_2.peg or 868177.3.4075_2.peg

4. choline dehydrogenase (CHOLD), EC 1.1.1.-, 1.1.1.1
   Choline + Nicotinamide adenine dinucleotide → betaine aldehyde + proton + Nicotinamide adenine dinucleotide - reduced  (cytosol)
   Genes: (BD56_RS22185 or WP_001159100.1) or (BD56_RS03345 or WP_001345322.1 or WP_001345756.1 or BD56_RS01055 or WP_000737337.1 or BD56_RS16260)

5. betaine-aldehyde dehydrogenase (BETALDHx), EC 1.2.1.8
   betaine aldehyde + Water + Nicotinamide adenine dinucleotide → glycine betaine + 2 proton + Nicotinamide adenine dinucleotide - reduced  (cytosol)
   Genes: BD56_RS22180

6. betaine-aldehyde dehydrogenase (BETALDHy), EC 1.2.1.8
   betaine aldehyde + Water + Nicotinamide adenine dinucleotide phosphate → glycine betaine + 2 proton + Nicotinamide adenine dinucleotide phosphate - reduced  (cytosol)
   Genes: BD56_RS22180

7. homoserine dehydrogenase (NADH) (HSDx), EC 1.1.1.3
   L-homoserine + Nicotinamide adenine dinucleotide ⇌ L-Aspartate 4-semialdehyde + proton + Nicotinamide adenine dinucleotide - reduced  (cytosol)
   Genes: 868177.3.4279_1.peg or 868177.3.5111_1.peg

8. homoserine dehydrogenase (NADPH) (HSDy), EC 1.1.1.3
   L-homoserine + Nicotinamide adenine dinucleotide phosphate ⇌ L-Aspartate 4-semialdehyde + proton + Nicotinamide adenine dinucleotide phosphate - reduced  (cytosol)
   Genes: 868177.3.4279.peg or 868177.3.5111.peg

9. homoserine kinase (HSK), EC 2.7.1.39
   ATP + L-homoserine → ADP + proton + O-phosphonato-L-homoserine(2-)  (cytosol)
   Genes: 868177.3.5110_6.peg

10. Threonine Synthase (THRS), EC 4.2.3.1
   Water + O-phosphonato-L-homoserine(2-) → hydrogenphosphate + L-threonine  (cytosol)
   Genes: 868177.3.5109.peg

11. Threonine aldolase (THRAi)
   L-threonine → Acetaldehyde + Glycine  (cytosol)
   Genes: 868177.3.1019.peg

12. glycine-cleavage complex (GCCa), EC 1.4.4.2
   Glycine + proton + Lipoylprotein → S-Aminomethyldihydrolipoylprotein + Carbon dioxide  (cytosol)
   Genes: BD56_RS08105

13. glycine cleavage complex (GCCb), EC 2.1.2.10
   S-Aminomethyldihydrolipoylprotein + 5,6,7,8-Tetrahydrofolate → Dihydrolipolprotein + 5,10-Methylenetetrahydrofolate + Ammonium  (cytosol)
   Genes: (BD56_RS08100 and BD56_RS08095) or (WP_001028614.1 or BD56_RS10295)

14. glycine-cleavage complex (GCCc), EC 1.8.1.4
   Dihydrolipolprotein + Nicotinamide adenine dinucleotide → proton + Lipoylprotein + Nicotinamide adenine dinucleotide - reduced  (cytosol)
   Genes: BD56_RS23240 or (BD56_RS08105 and BD56_RS08100) or (unknown gene and BD56_RS08100 and unknown gene)

15. Glycine Hydroxymethyltransferase, Reversible (GHMT2r), EC 2.1.2.1
   L-serine + 5,6,7,8-Tetrahydrofolate ⇌ Glycine + Water + 5,10-Methylenetetrahydrofolate  (cytosol)
   Genes: 868177.3.3049.peg

16. glycine C-acetyltransferase (GLYAT), EC 2.3.1.29
   Acetyl-CoA + Glycine ⇌ L-2-amino-3-oxobutanoic acid + Coenzyme A  (cytosol)
   Genes: 868177.3.3644_5.peg or 868177.3.4457_4.peg

17. L-threonine dehydrogenase (THRD), EC 1.1.1.103
   Nicotinamide adenine dinucleotide + L-threonine → L-2-amino-3-oxobutanoic acid + proton + Nicotinamide adenine dinucleotide - reduced  (cytosol)
   Genes: 868177.3.4458.peg

18. L-Threonine Deaminase (THRD_L), EC 4.3.1.19
   L-threonine → 2-Oxobutanoate + Ammonium  (cytosol)
   Genes: 868177.3.3810_2.peg or 868177.3.4575_3.peg

19. O-carbamoyl-L-serine ammonia-lyase (decarboxylating; pyruvate-forming) (OCSERAL)
   Water + proton + O-Carbamoyl-L-serine ⇌ Carbon dioxide + 2 Ammonium + Pyruvate  (cytosol)
   Genes: WP_000626410.1

20. 3-Phospho-D-glycerateNAD+ 2-oxidoreductase (PGCDr), EC 1.1.1.95
   3-Phospho-D-glycerate + Nicotinamide adenine dinucleotide ⇌ 3-phosphonatooxypyruvate(3-) + proton + Nicotinamide adenine dinucleotide - reduced  (cytosol)
   Genes: 868177.3.3358.peg

21. Phosphoserine Transaminase (PSERT), EC 2.6.1.52
   3-phosphonatooxypyruvate(3-) + L-glutamate → 2-Oxoglutarate + O-Phospho-L-serine  (cytosol)
   Genes: 868177.3.1059_2.peg

22. Phosphoserine Phosphatase (L-Serine) (PSP_L), EC 3.1.3.3
   Water + O-Phospho-L-serine → hydrogenphosphate + L-serine  (cytosol)
   Genes: 868177.3.5100_4.peg

23. d_Serine deaminase (SERD_D), EC 4.3.1.18
   D-serine → Ammonium + Pyruvate  (cytosol)
   Genes: BD56_RS10985 or WP_000426431.1